One subsystem of KBase model GCF_000283575.1, a genome-scale metabolic model of Oscillibacter valericigenes Sjm18-20: 4 reactions and 5 genes.
The model file names no subsystems; reactions are grouped by the subsystem or pathway that their identifiers have in BiGG, VMH, KEGG or MetaCyc, so a group may be only a fragment of its pathway.

reaction | equation | compartment | EC | gene rule | PMID
hydrogenase (ubiquinone-8: 2 protons) | 2 H+ [cytosol] + H2 [cytosol] + Ubiquinone-8 [cytosol] => 2 H+ [extracellular space] + Ubiquinol-8 [cytosol] | several | 1.18.99.1 | OBV_RS08640 | -
succinate dehyrdogenase | FADH2 + Ubiquinone-8 => FAD + H+ + Ubiquinol-8 | cytosol | - | OBV_RS15865 | -
lactate oxidation | L-Lactate + Ubiquinone-8 => Pyruvate + Ubiquinol-8 | cytosol | 1.1.2.3 | OBV_RS15490 and OBV_RS15580 and OBV_RS06305 | -
L-Lactate dehydrogenase (menaquinone) | L-Lactate + Menaquinone 8 => Pyruvate + Menaquinol 8 | cytosol | 1.1.2.3 | OBV_RS15490 and OBV_RS15580 and OBV_RS06305 | -

Genes: OBV_RS08640, OBV_RS15865, OBV_RS15490, OBV_RS15580, OBV_RS06305

Subsystem: Oxidative Phosphorylation